Cardiolipin Biosynthesis CL(14:1(11Z)/16:0/16:0/26:1(9Z)) (PW009980)

Organism: Saccharomyces cerevisiae S288C
Source: YMDB

Proteins:
Probable 1-acyl-sn-glycerol-3-phosphate acyltransferase (SLC1, YDL052C, P33333); Glycerol-3-phosphate O-acyltransferase 1 (GPT1, YBL011W, P32784); Glycerol-3-phosphate O-acyltransferase 2 (GPT2, YKR067W, P36148); Lysophospholipid acyltransferase (ALE1, YOR175C, Q08548); CDP-diacylglycerol--glycerol-3-phosphate 3-phosphatidyltransferase (PGS1, YCL004W, P25578); Phosphatidate cytidylyltransferase (CDS1, YBR029C, P38221); Cardiolipin synthase (CRD1, YDL142C, Q07560); Lipase 5 (TGL5, YOR081C, Q12043); Lipase 4 (TGL4, YKR089C, P36165); Phosphatidylglycerophosphatase GEP4, mitochondrial (GEP4, YHR100C, P38812); Taz1p (N1NWI7); Cld1p (N1P9W4); Mitochondrial distribution and morphology protein 35 (MDM35, YKL053C-A, O60200); Mitochondrial distribution and morphology protein 10 (MDM10, YAL010C, P18409); Maintenance of mitochondrial morphology protein 1 (MMM1, YLL006W, P41800); Mitochondrial distribution and morphology protein 34 (MDM34, YGL219C, P53083); Phosphatidate cytidylyltransferase, mitochondrial (TAM41, YGR046W, P53230); Protein UPS1, mitochondrial (UPS1, YLR193C, Q05776); Lysophosphatidic acid:oleoyl-CoA acyltransferase 1 (LOA1, YPR139C, Q06508); Mitochondrial distribution and morphology protein 12 (MDM12, YOL009C, Q92328)

Metabolites:
Coenzyme A; Glycerol 3-phosphate; Pyrophosphate; LPA(16:0/0:0); Cytidine triphosphate; Palmityl-CoA; Dihydroxyacetone phosphate; Cytidine monophosphate; NADPH; NADP; hexadec-2-enoyl-CoA; palmitoyl-CoA; hydron; water; phosphate; PA(16:0/16:1(9Z)); CL(14:1(11Z)/16:0/16:0/26:1(9Z)); 1-MLCL(0:0/16:0/16:0/16:0); 2-MLCL(16:0/16:0/16:0/0:0); CDP-DG(14:1(11Z)/16:0); CDP-DG(16:0/26:1(9Z)); PA(14:1(11Z)/16:0); PGP(14:1(11Z)/16:0); PG(14:1(11Z)/16:0); Glycerone phosphate

Reactions of these enzymes among the pathway's metabolites:
1. PA(14:1(11Z)/16:0) + Hydrogen Ion + Cytidine triphosphate => Pyrophosphate + CDP-DG(14:1(11Z)/16:0); enzyme: Phosphatidate cytidylyltransferase (CDS1), Phosphatidate cytidylyltransferase, mitochondrial (TAM41)
2. CDP-DG(14:1(11Z)/16:0) + Glycerol 3-phosphate => PGP(14:1(11Z)/16:0) + Hydrogen Ion + Cytidine monophosphate; enzyme: CDP-diacylglycerol--glycerol-3-phosphate 3-phosphatidyltransferase (PGS1)
3. PGP(14:1(11Z)/16:0) + Water => Phosphate + PG(14:1(11Z)/16:0); enzyme: Phosphatidylglycerophosphatase GEP4, mitochondrial (GEP4)
4. PG(14:1(11Z)/16:0) + CDP-DG(16:0/26:1(9Z)) => Cytidine monophosphate + Hydrogen Ion + CL(14:1(11Z)/16:0/16:0/26:1(9Z)); enzyme: Cardiolipin synthase (CRD1)
5. CL(14:1(11Z)/16:0/16:0/26:1(9Z)) => 1-MLCL(0:0/16:0/16:0/16:0); enzyme: Cld1p (N1P9W4)
6. 2-MLCL(16:0/16:0/16:0/0:0) => CL(14:1(11Z)/16:0/16:0/26:1(9Z)); enzyme: Taz1p (N1NWI7)